One subsystem of 84112.3 (emmamglass/PATHGENN), a genome-scale metabolic model of Eggerthella lenta: 5 reactions and 6 genes.
The model file names no subsystems; reactions are grouped by the subsystem or pathway that their identifiers have in BiGG, VMH, KEGG or MetaCyc, so a group may be only a fragment of its pathway.
Gene identifiers with a prefix, such as erm:EYR00_04730, appear to be sequence matches in KEGG and can belong to other species.

reaction | equation | compartment | EC | gene rule | PMID
5-amino-6-(5-phosphoribitylamino)uracil phosphatase | 5-Amino-6--5-phosphoribitylaminouracil + H2O → 4--1-D-Ribitylamino-5-aminouracil + Phosphate | cytosol | 3.1.3.-, 3.1.3.104 | erm:EYR00_04730 or tbh:Tbon_07140 or eav:EH197_21455 | -
GTP 7,8-8,9-dihydrolase (diphosphate-forming) | 3 H2O + GTP → 2,5-Diamino-6-(5'-phosphoribosylamino)-4-pyrimidineone + PPi + Formate + 3 H+ | cytosol | 3.5.4.25 | arn:CGK93_10245 | -
ATP:riboflavin 5'-phosphotransferase | Riboflavin + ATP ⇌ FMN + ADP | cytosol | 2.7.1.26 | ele:Elen_1806 or sbr:SY1_23010 | -
ATP:FMN adenylyltransferase | ATP + FMN → FAD + PPi | cytosol | 2.7.7.2 | ele:Elen_1806 or sbr:SY1_23010 | -
Fmn Hydrolase | H2O + FMN → Phosphate + H+ + Riboflavin | cytosol | 3.1.3.-, 3.1.3.102, 3.1.3.2 | erm:EYR00_04730 or tbh:Tbon_07140 or eav:EH197_21455 | -

Genes: ele:Elen_1806, sbr:SY1_23010, erm:EYR00_04730, tbh:Tbon_07140, eav:EH197_21455, arn:CGK93_10245

Subsystem: Riboflavin metabolism